EL (cumbof/muODE): pyruvate fermentation to (R)-acetoin I
Organism: an organism or community that the file does not name
7 reactions and 1 gene.

1. pyruvate:pyruvate acetaldehydetransferase (decarboxylating) (rxn00003_c0), EC 2.2.1.6
   2 Pyruvate + H+ → CO2 + ALCTT  (cytosol)
   Genes: CP001726_1_1873

2. 2-Acetolactate pyruvate-lyase (carboxylating) (rxn02185_c0), EC 2.2.1.6
   ALCTT + TPP ⇌ Pyruvate + 2-Hydroxyethyl-ThPP  (cytosol)
   Genes: CP001726_1_1873

3. pyruvate:thiamin diphosphate acetaldehydetransferase (decarboxylating) (rxn00011_c0), EC 2.2.1.6
   Pyruvate + H+ + TPP → CO2 + 2-Hydroxyethyl-ThPP  (cytosol)
   Genes: CP001726_1_1873

4. (S)-2-Aceto-2-hydroxybutanoate pyruvate-lyase (carboxylating) (rxn03194_c0), EC 2.2.1.6
   2-Hydroxyethyl-ThPP + 2-Oxobutyrate ⇌ TPP + 2-Aceto-2-hydroxybutanoate  (cytosol)
   Genes: CP001726_1_1873

5. (S)-2-Acetolactate pyruvate-lyase (carboxylating) (rxn15491_c0), EC 2.2.1.6
   TPP + (2S)-2-hydroxy-2-methyl-3-oxobutanoate ⇌ Pyruvate + 2-Hydroxyethyl-ThPP  (cytosol)
   Genes: CP001726_1_1873

6. pyruvate:2-oxobutanoate acetaldehydetransferase (decarboxylating) (rxn08043_c0), EC 2.2.1.6
   Pyruvate + H+ + 2-Oxobutyrate → CO2 + 2-Aceto-2-hydroxybutanoate  (cytosol)
   Genes: CP001726_1_1873

7. pyruvate:pyruvate acetaldehydetransferase (decarboxylating) (rxn15021_c0), EC 2.2.1.6
   2 Pyruvate + H+ → CO2 + (2S)-2-hydroxy-2-methyl-3-oxobutanoate  (cytosol)
   Genes: CP001726_1_1873